One subsystem of output_orthofinder_from_ec042 (PaulineGHG/aucomana), a genome-scale metabolic model of an organism or community that the file does not name: 3 reactions and 3 genes.

1. Selenide,water dikinase
   H2O + selenide + ATP -> selenophosphate + phosphate + AMP  (cytosol)
   Genes: EcHS_A1848

2. L-seryl-tRNA(Ser) selenium transferase
   selenophosphate + an L-seryl-[tRNAsec] -> phosphate + an L-selenocysteinyl-[tRNAsec]  (cytosol)
   Genes: EcHS_A3796

3. seryl-tRNA synthetase
   a tRNAsec + L-serine + ATP -> an L-seryl-[tRNAsec] + diphosphate + AMP  (cytosol)
   Genes: EcHS_A0998

Genes: EcHS_A1848, EcHS_A3796, EcHS_A0998

Subsystem: L-selenocysteine biosynthesis I (bacteria)